Purine catabolism in Enterococcus faecalis T6
Subsystem of AGORA2 Enterococcus faecalis T6, a genome-scale metabolic model of Enterococcus faecalis T6, version 2.01. It holds 11 reactions and 11 genes.

1. 5aizc decarboxylase (5AIZCDC), EC 4.1.1.21
   5-amino-1-(5-phospho-D-ribosyl)imidazole-4-carboxylate + H+ → 5-amino-1-(5-phospho-D-ribosyl)imidazole + CO2  (cytosol)
   Genes: ((WMM_RS12010 or WMM_RS13510) and WMM_RS12015) or (WMM_RS12010 or WMM_RS13510) or WMM_RS12015

2. Adenosine Deaminase (ADA), EC 3.5.4.4
   Adenosine + H2O + H+ → Inosine + Ammonium  (cytosol)
   Genes: WMM_RS04215

3. Purine-Nucleoside Phosphorylase (Inosine) (PUNP5), EC 2.4.2.1, 2.4.2.15
   Inosine + phosphate ⇌ Hypoxanthine + alpha-D-Ribose 1-phosphate  (cytosol)
   Genes: WMM_RS04280 or WMM_RS04275

4. Purine-Nucleoside Phosphorylase (Deoxyinosine) (PUNP6), EC 2.4.2.1, 2.4.2.4
   Deoxyinosine + phosphate ⇌ 2-Deoxy-D-ribose 1-phosphate + Hypoxanthine  (cytosol)
   Genes: WMM_RS04275 or WMM_RS04280

5. Purine-Nucleoside Phosphorylase (Deoxyadenosine) (PUNP2), EC 2.4.2.1
   2-deoxyadenosine + phosphate ⇌ 2-Deoxy-D-ribose 1-phosphate + Adenine  (cytosol)
   Genes: WMM_RS04280 or WMM_RS04275

6. Purine-Nucleoside Phosphorylase (Deoxyguanosine) (PUNP4), EC 2.4.2.1, 2.4.2.4
   Deoxyguanosine + phosphate ⇌ 2-Deoxy-D-ribose 1-phosphate + Guanine  (cytosol)
   Genes: WMM_RS04275 or WMM_RS04280

7. Purine-Nucleoside Phosphorylase (Guanosine) (PUNP3), EC 2.4.2.1, 2.4.2.15
   Guanosine + phosphate ⇌ Guanine + alpha-D-Ribose 1-phosphate  (cytosol)
   Genes: WMM_RS04280 or WMM_RS04275

8. adenosine hydrolase (ADNUC), EC 3.2.2.8
   Adenosine + H2O → Adenine + D-ribose  (cytosol)
   Genes: WMM_RS12445

9. allantoinase (ALLTN), EC 3.5.2.5
   Allantoin + H2O → allantoate + H+  (cytosol)
   Genes: WMM_RS16175

10. xanthine phosphoribosyltransferase (XPPT), EC 2.4.2.22, 2.4.2.8
   5-Phospho-alpha-D-ribose 1-diphosphate + Xanthine → Diphosphate + Xanthosine 5-phosphate  (cytosol)
   Genes: WMM_RS04635 or WMM_RS13525

11. Xanthine:NAD+ Oxidoreductase (r0502), EC 1.17.1.4
   H2O + NAD+ + Xanthine → H+ + NADH + Urate  (cytosol)
   Genes: WMM_RS14320 and unknown gene and WMM_RS14320

Genes: WMM_RS12010, WMM_RS13510, WMM_RS12015, WMM_RS04215, WMM_RS12445, WMM_RS16175, WMM_RS04280, WMM_RS04275, WMM_RS04635, WMM_RS13525, WMM_RS14320